One subsystem of Result_A_niger_iMA871 (ankueken/SCC), a genome-scale metabolic model of an organism or community that the file does not name: 3 reactions and 4 genes.

- NAD(+) + L-Arabitol ⇌ NADH + L-Xylulose. L-Arabitol dehydrogenase, encoded by g46405.
- NADPH + L-Xylulose ⇌ NADP(+) + Xylitol. L-Xylulose reductase, encoded by g47908.
- NADP(+) + L-Arabitol ⇌ NADPH + L-Arabinose. L-arabinose reductase, encoded by g46249 or g53686.

Genes: g47908, g46405, g46249, g53686

Subsystem: L-Arabinose/Arabitol metabolism